Citrate cycle (TCA cycle) in Candidatus Kinetoplastibacterium blastocrithidii TCC012E
Subsystem of Path2Models BMID000000142680, a genome-scale metabolic model of Candidatus Kinetoplastibacterium blastocrithidii TCC012E. It holds 15 reactions and 11 genes.
The model assigns no subsystems; reactions are grouped by the KEGG pathway of their KEGG reaction, so a group may be only a fragment of its pathway. Arrows are two-way because the pipeline did not curate directions.

reaction | equation | compartment | EC | gene rule | PMID
MNXR59103_i: pyruvate:thiamin diphosphate acetaldehydetransferase (decarboxylating) | H(+) + H(+) + pyruvate + Thiamine diphosphate <=> CO(2) + 2-Hydroxyethyl-ThPP | intracellular | 1.2.4.1, 2.2.1.6, 4.1.1.1 | BCUE_0535 or BCUE_0789 or BCUE_0790 or BCUE_0537 or BCUE_0538 or BCUE_0700 | -
MNXR59470_i: R03270 | H(+) + [Dihydrolipoyllysine-residue acetyltransferase] S-acetyldihydrolipoyllysine + Thiamine diphosphate <=> 2-Hydroxyethyl-ThPP + Enzyme N6-(lipoyl)lysine | intracellular | 1.2.4.1 | BCUE_0535 or BCUE_0537 or BCUE_0538 or BCUE_0700 | -
MNXR60456_i: enzyme N6-(dihydrolipoyl)lysine:NAD+ oxidoreductase | H(+) + NADH(2-) + Enzyme N6-(lipoyl)lysine <=> dihydrolipoylprotein + NAD(+) | intracellular | 1.8.1.4 | BCUE_0538 or BCUE_0700 or BCUE_0701 or BCUE_0702 or BCUE_0535 or BCUE_0537 | -
MNXR15075_i: acetyl-CoA:enzyme N6-(dihydrolipoyl)lysine S-acetyltransferase | dihydrolipoylprotein + acetyl-CoA(4-) <=> CoA + [Dihydrolipoyllysine-residue acetyltransferase] S-acetyldihydrolipoyllysine | intracellular | 2.3.1.12 | BCUE_0537 or BCUE_0535 or BCUE_0538 or BCUE_0700 | -
MNXR15076_i: succinyl-CoA:enzyme N6-(dihydrolipoyl)lysine S-succinyltransferase | dihydrolipoylprotein + succinyl-CoA(5-) <=> CoA + [Dihydrolipoyllysine-residue succinyltransferase] S-succinyldihydrolipoyllysine | intracellular | 2.3.1.61 | BCUE_0701 or BCUE_0538 or BCUE_0700 or BCUE_0702 | -
MNXR59473_i: R03316 | [Dihydrolipoyllysine-residue succinyltransferase] S-succinyldihydrolipoyllysine + Thiamine diphosphate <=> 3-Carboxy-1-hydroxypropyl-ThPP + Enzyme N6-(lipoyl)lysine | intracellular | 1.2.4.2 | BCUE_0702 or BCUE_0538 or BCUE_0700 or BCUE_0701 | -
MNXR59171_i: R00621 | 2 H(+) + 2-oxoglutarate + Thiamine diphosphate <=> CO(2) + 3-Carboxy-1-hydroxypropyl-ThPP | intracellular | 1.2.4.2 | BCUE_0702 or BCUE_0538 or BCUE_0700 or BCUE_0701 | -
MNXR56605_i: pyruvate:ferredoxin 2-oxidoreductase (CoA-acetylating) | H(+) + CO(2) + reduced ferredoxin + acetyl-CoA(4-) <=> CoA + oxidized ferredoxin + pyruvate | intracellular | 1.2.7.-, 1.2.7.1 | BCUE_0535 or BCUE_0537 or BCUE_0538 or BCUE_0700 | -
MNXR3972_i: 2-oxoglutarate:ferredoxin oxidoreductase (decarboxylating) | 2 H(+) + CO(2) + 2 reduced ferredoxin + succinyl-CoA(5-) <=> CoA + 2 oxidized ferredoxin + 2-oxoglutarate | intracellular | 1.2.7.3 | BCUE_0538 or BCUE_0700 or BCUE_0701 or BCUE_0702 | -
MNXR4383_i: ATP:oxaloacetate carboxy-lyase (transphosphorylating;phosphoenolpyruvate-forming) | CO(2) + ADP + phosphoenolpyruvate <=> ATP + oxaloacetate | intracellular | 4.1.1.49 | BCUE_0296 | -
MNXR55831_i: GTP:oxaloacetate carboxy-lyase (adding GTP;phosphoenolpyruvate-forming) | H(+) + oxaloacetate + GTP <=> CO(2) + GDP(2-) + phosphoenolpyruvate | intracellular | 4.1.1.32 | BCUE_0296 | -
MNXR57656_i: ITP:oxaloacetate carboxy-lyase (adding ITP; phosphoenolpyruvate-forming) | H(+) + CO(2) + phosphoenolpyruvate + IDP <=> ITP(3-) + oxaloacetate | intracellular | 4.1.1.32, 4.1.1.49 | BCUE_0296 | -
MNXR59181_i: Succinate:CoA ligase (IDP-forming) | H(+) + phosphate + IDP + succinyl-CoA(5-) <=> CoA + succinate(2-) + ITP(3-) | intracellular | 6.2.1.4 | BCUE_0442 or BCUE_0443 | -
MNXR4958_i: Succinate:CoA ligase (ADP-forming) | ADP + phosphate + succinyl-CoA(5-) <=> CoA + succinate(2-) + ATP | intracellular | 6.2.1.4, 6.2.1.5 | BCUE_0442 or BCUE_0443 | -
MNXR55927_i: Succinate:CoA ligase (GDP-forming) | H(+) + CoA + succinate(2-) + GTP <=> GDP(2-) + phosphate + succinyl-CoA(5-) | intracellular | 6.2.1.4 | BCUE_0442 or BCUE_0443 | -